1946334.0 (lanl/friendlyNets): genome-scale metabolic model of Chthonomonas sp. UBA2387
File 1946334.0.xml in the GitHub repository lanl/friendlyNets.

The model has 939 reactions, 958 metabolites and 513 genes. Metabolites by compartment: cytosol 894, extracellular space 64.
The model file names no subsystems; reactions are grouped by the subsystem or pathway that their identifiers have in BiGG, VMH, KEGG or MetaCyc, so a group may be only a fragment of its pathway.

Subsystems (reactions, genes):
- Reactions with no subsystem: 192, 155
- Transport: 79, 51
- Exchange and demand reactions: 67, 0
- Purine metabolism: 52, 35
- Pyrimidine metabolism: 40, 29
- Fatty acid biosynthesis: 32, 10
- Arginine and proline metabolism: 20, 13
- Cysteine and methionine metabolism: 19, 19
- Glycine, serine and threonine metabolism: 19, 19
- Lipopolysaccharide biosynthesis: 18, 12
- Glycolysis / Gluconeogenesis: 17, 17
- Phenylalanine, tyrosine and tryptophan biosynthesis: 17, 15
- Porphyrin and chlorophyll metabolism: 16, 3
- Valine, leucine and isoleucine degradation: 15, 9
- Terpenoid backbone biosynthesis: 15, 6
- Ubiquinone and other terpenoid-quinone biosynthesis: 15, 5
- Folate biosynthesis: 14, 9
- Histidine metabolism: 13, 13
- Alanine, aspartate and glutamate metabolism: 13, 15
- Fatty acid elongation: 12, 2
- Lysine biosynthesis: 12, 11
- Amino sugar and nucleotide sugar metabolism: 12, 10
- Nicotinate and nicotinamide metabolism: 11, 11
- Pantothenate and CoA biosynthesis: 10, 6
- Fatty Acid Degradation: 10, 3
- biotin biosynthesis I: 10, 4
- Riboflavin metabolism: 9, 5
- Valine, leucine and isoleucine biosynthesis: 8, 5
- Pentose phosphate pathway: 8, 7
- Peptidoglycan biosynthesis: 7, 5
- Citrate cycle (TCA cycle): 7, 6
- One carbon pool by folate: 7, 4
- Fructose and mannose metabolism: 6, 5
- Propanoate metabolism: 6, 4
- Galactose metabolism: 6, 5
- Streptomycin biosynthesis: 5, 7
- molybdenum cofactor biosynthesis: 5, 4
- Glutathione metabolism: 4, 6
- Methane metabolism: 4, 3
- Vitamin B6 metabolism: 4, 4
- Phenylalanine metabolism: 4, 5
- Glycerophospholipid metabolism: 4, 2
- Glyoxylate and dicarboxylate metabolism: 4, 3
- Sulfur metabolism: 4, 2
- Biotin metabolism: 4, 0
- Starch and sucrose metabolism: 3, 4
- Carotenoid biosynthesis: 3, 1
- Nitrogen metabolism: 3, 2
- superpathway of chorismate metabolism: 3, 1
- ubiquinol-8 biosynthesis (eukaryotic): 3, 0
- glycine biosynthesis II: 3, 0
- mevalonate pathway III (archaea): 3, 0
- Pentose and glucuronate interconversions: 2, 2
- Tyrosine metabolism: 2, 2
- Carbon fixation in photosynthetic organisms: 2, 2
- D-Glutamine and D-glutamate metabolism: 2, 2
- Pyruvate metabolism: 2, 2
- Thiamine metabolism: 2, 2
- Synthesis and degradation of ketone bodies: 2, 3
- long-chain fatty acid activation: 2, 1
- Glycerolipid metabolism: 2, 2
- beta-Alanine metabolism: 2, 2
- Tryptophan metabolism: 2, 1
- Lipid A-core biosynthesis (E. coli K-12): 2, 0
- L-histidine degradation II: 2, 0
- L-methionine biosynthesis I: 2, 0
- sulfide oxidation III (persulfide dioxygenase): 2, 0
- superpathway of (Kdo)2-lipid A biosynthesis: 1, 1
- (aminomethyl)phosphonate degradation: 1, 1
- poly(ribitol phosphate) wall teichoic acid biosynthesis I (B. subtilis): 1, 2
- L-lysine biosynthesis I: 1, 1
- Benzoate degradation: 1, 2
- rubber biosynthesis: 1, 1
- ATP biosynthesis: 1, 4
- Geraniol degradation: 1, 1
- D-Alanine metabolism: 1, 1
- Butanoate metabolism: 1, 1
- vancomycin resistance I: 1, 1
- acetoin degradation: 1, 1
- enterobacterial common antigen biosynthesis: 1, 1
- aerobic respiration I (cytochrome c): 1, 3
- Selenocompound metabolism: 1, 1
- Carbon fixation pathways in prokaryotes: 1, 1
- Aminobenzoate degradation: 1, 1
- superpathway of histidine, purine, and pyrimidine biosynthesis: 1, 1
- 9-decynoate biosynthesis: 1, 1
- muropeptide degradation: 1, 1
- sedoheptulose bisphosphate bypass: 1, 1
- prenylated FMNH2 biosynthesis: 1, 1
- pyruvate fermentation to acetate and lactate I: 1, 4
- methylerythritol phosphate pathway I: 1, 1
- superpathway of menaquinol-8 biosynthesis II: 1, 1
- lipoate biosynthesis and incorporation III (Bacillus): 1, 1
- glycogen degradation I: 1, 1
- Lysine degradation: 1, 0
- L-lysine degradation VII: 1, 0
- pyridoxal 5'-phosphate biosynthesis II: 1, 0
- L-cysteine degradation II: 1, 0
- sulfur oxidation II (Fe+3-dependent): 1, 0

Biomass reaction biomass: 0.00280616 Siroheme + 0.0311453 phosphatidylethanolamine dioctadecanoyl + 0.0311453 Phosphatidylglycerol dioctadecanoyl + 0.00280616 Sulfate + 0.00280616 Zn2+ + 0.00280616 BIOT + 0.0250106 core oligosaccharide lipid A + 0.00280616 Ca2+ + 0.0311453 Stearoylcardiolipin (B. subtilis) + 0.00280616 Cl- + 0.00280616 Calomide + 0.00280616 Tetrahydrofolate + 0.00280616 Ubiquinone-8 + 0.00280616 Heme + 0.00280616 Fe2+ + 0.0250106 Peptidoglycan polymer (n subunits) + 0.00280616 Menaquinone 8 + 0.00280616 Riboflavin + 0.00280616 NAD + 40.1102 ATP + 0.219088 L-Glutamate + 0.0908319 UTP + 0.00280616 FMN + 0.00280616 Spermidine + 0.00280616 CoA + 0.427934 L-Alanine + DNA replication + 0.00280616 Mn2+ + 0.211073 L-Threonine + 0.00280616 10-Formyltetrahydrofolate + 0.00280616 Pyridoxal phosphate + 0.00280616 ACP + 0.246697 L-Arginine + 0.00280616 S-Adenosyl-L-methionine + 0.0157642 TTP + Protein biosynthesis + 0.135407 GTP + 0.375389 L-Leucine + 0.00280616 GSH + 0.00280616 Co2+ + 0.00280616 Cu2+ + 0.200831 L-Aspartate + 0.184355 L-Proline + 0.0841036 CTP + 0.00280616 2-Demethylmenaquinone 8 + 0.241799 L-Isoleucine + 0.219088 L-Glutamine + 0.00280616 NADP + 0.00280616 5-Methyltetrahydrofolate + 0.50987 Glycine + 0.154519 L-Phenylalanine + RNA transcription + 0.00280616 Putrescine + 0.0162769 dCTP + 0.200831 L-Asparagine + 0.127801 L-Methionine + 0.00280616 UDP-N-acetylglucosamine + 0.0157642 dATP + 0.352233 L-Valine + 0.0250106 Bactoprenyl diphosphate + 0.120677 L-Tyrosine + 0.0472019 L-Tryptophan + 0.0162769 dGTP + 0.00280616 fe3 + 0.0761465 L-Cysteine + 0.00280616 TPP + 0.0792636 L-Histidine + 35.5403 H2O + 0.00280616 FAD + 0.179456 L-Serine + 0.00280616 K+ + 0.285438 L-Lysine + 0.00280616 Mg => Biomass + 0.00280616 Dimethylbenzimidazole + 0.00280616 apo-ACP + 40 ADP + 40 H+ + 0.4846 PPi + 39.9972 Phosphate + 0.0250106 Peptidoglycan polymer (n-1 subunits) + 0.00280616 Cobinamide